Microbial metabolism in diverse environments - Streptococcus pneumoniae INV104 (serotype 1)
KEGG pathway sni01120
Organism: Streptococcus pneumoniae INV104 (serotype 1) (Prokaryotes > Bacteria > Bacilli > Streptococcus)
The steps and any description are KEGG's general ones. This genome's genes are matched to them by orthology.
Class: Pathway map

Pentose phosphate pathway, oxidative phase, glucose-6P => ribulose-5P (module M00006, complete in this genome)
1) beta-D-Glucose 6-phosphate <=> D-Glucono-1,5-lactone 6-phosphate. beta-D-Glucose 6-phosphate + NADP+ <=> D-Glucono-1,5-lactone 6-phosphate + NADPH + H+ (R02736, EC 1.1.1.363, 1.1.1.49). Catalysed by glucose-6-phosphate 1-dehydrogenase: zwf (INV104_10690). Alternatively: beta-D-Glucose 6-phosphate + NAD+ <=> D-Glucono-1,5-lactone 6-phosphate + NADH + H+ (R10907, EC 1.1.1.363). Catalysed by glucose-6-phosphate 1-dehydrogenase: zwf.
2) D-Glucono-1,5-lactone 6-phosphate <=> 6-Phospho-D-gluconate. D-Glucono-1,5-lactone 6-phosphate + H2O <=> 6-Phospho-D-gluconate (R02035, EC 3.1.1.31). Catalysed by 6-phosphogluconolactonase: INV104_12790.
3) 6-Phospho-D-gluconate <=> D-Ribulose 5-phosphate. 6-Phospho-D-gluconate + NADP+ <=> D-Ribulose 5-phosphate + CO2 + NADPH + H+ (R01528, EC 1.1.1.44). Catalysed by 6-phosphogluconate dehydrogenase: gnd (INV104_03220). Alternatively: 6-Phospho-D-gluconate + NAD+ <=> D-Ribulose 5-phosphate + CO2 + NADH + H+ (R10221, EC 1.1.1.343). Catalysed by 6-phosphogluconate dehydrogenase: gnd.

Ascorbate degradation, ascorbate => D-xylulose-5P (module M00550, complete in this genome)
1) Ascorbate <=> L-Ascorbate 6-phosphate. Protein N(pi)-phospho-L-histidine + Ascorbate <=> Protein histidine + L-Ascorbate 6-phosphate (R07671, EC 2.7.1.194). Catalysed by ascorbate PTS system EIIA or EIIAB component: INV104_17540; ascorbate PTS system EIIB component: INV104_17550, INV104_18390; ascorbate PTS system EIIC component: INV104_17560, INV104_18380.
2) L-Ascorbate 6-phosphate <=> 3-Dehydro-L-gulonate 6-phosphate. L-Ascorbate 6-phosphate + H2O <=> 3-Dehydro-L-gulonate 6-phosphate (R07677, EC 3.1.1.-). Catalysed by L-ascorbate 6-phosphate lactonase: INV104_17490.
3) 3-Dehydro-L-gulonate 6-phosphate <=> L-Xylulose 5-phosphate. 3-Dehydro-L-gulonate 6-phosphate + H+ <=> L-Xylulose 5-phosphate + CO2 (R07125, EC 4.1.1.85). Catalysed by 3-dehydro-L-gulonate-6-phosphate decarboxylase: INV104_17530.
4) L-Xylulose 5-phosphate <=> L-Ribulose 5-phosphate. L-Ribulose 5-phosphate <=> L-Xylulose 5-phosphate (R03244, EC 5.1.3.22). Catalysed by L-ribulose-5-phosphate 3-epimerase: INV104_17520.
5) L-Ribulose 5-phosphate <=> D-Xylulose 5-phosphate (R05850, EC 5.1.3.4). Catalysed by L-ribulose-5-phosphate 4-epimerase: INV104_17510.

Phosphate acetyltransferase-acetate kinase pathway, acetyl-CoA => acetate (module M00579, complete in this genome)
1) Acetyl-CoA <=> Acetyl phosphate. Acetyl-CoA + Orthophosphate <=> CoA + Acetyl phosphate (R00230, EC 2.3.1.8). Catalysed by phosphate acetyltransferase: pta (INV104_09520).
2) Acetyl phosphate <=> Acetate. ATP + Acetate <=> ADP + Acetyl phosphate (R00315, EC 2.7.2.1). Catalysed by acetate kinase: ackA (INV104_17610).

Pentose phosphate pathway (Pentose phosphate cycle) (module M00004, partly present)
1) beta-D-Glucose 6-phosphate <=> D-Glucono-1,5-lactone 6-phosphate. Reaction R02736 (zwf), as in step 1 of module M00006. Alternatively: Reaction R10907 (zwf), as in step 1 of module M00006.
2) D-Glucono-1,5-lactone 6-phosphate <=> 6-Phospho-D-gluconate. Reaction R02035 (INV104_12790), as in step 2 of module M00006.
3) 6-Phospho-D-gluconate <=> D-Ribulose 5-phosphate. Reaction R01528 (gnd), as in step 3 of module M00006. Alternatively: Reaction R10221 (gnd), as in step 3 of module M00006.
4) D-Ribulose 5-phosphate <=> D-Xylulose 5-phosphate. Reaction R01529. No gene is listed for this step.
5) From the product of step 3: D-Ribulose 5-phosphate <=> D-Ribose 5-phosphate. D-Ribose 5-phosphate <=> D-Ribulose 5-phosphate (R01056, EC 5.3.1.6). Catalysed by ribose 5-phosphate isomerase A: rpiA (INV104_06860).
6) D-Ribose 5-phosphate + D-Xylulose 5-phosphate <=> Sedoheptulose 7-phosphate + D-Glyceraldehyde 3-phosphate. Sedoheptulose 7-phosphate + D-Glyceraldehyde 3-phosphate <=> D-Ribose 5-phosphate + D-Xylulose 5-phosphate (R01641, EC 2.2.1.1). Catalysed by transketolase: tkt (INV104_17480), INV104_18360, INV104_18370.
7) Sedoheptulose 7-phosphate + D-Glyceraldehyde 3-phosphate <=> D-Erythrose 4-phosphate + D-Fructose 6-phosphate. Reaction R08575. No gene is listed for this step.
8) D-Erythrose 4-phosphate + D-Xylulose 5-phosphate <=> D-Fructose 6-phosphate + D-Glyceraldehyde 3-phosphate. D-Fructose 6-phosphate + D-Glyceraldehyde 3-phosphate <=> D-Erythrose 4-phosphate + D-Xylulose 5-phosphate (R01067, EC 2.2.1.1). Catalysed by transketolase: tkt, INV104_18360, INV104_18370.
9) D-Fructose 6-phosphate <=> alpha-D-Glucose 6-phosphate. alpha-D-Glucose 6-phosphate <=> D-Fructose 6-phosphate (R13199, EC 5.3.1.9). Catalysed by glucose-6-phosphate isomerase: pgi (INV104_17850).
10) alpha-D-Glucose 6-phosphate <=> beta-D-Glucose 6-phosphate (R02739, EC 5.3.1.9). Catalysed by glucose-6-phosphate isomerase: pgi.

Reductive pentose phosphate cycle (Calvin cycle) (module M00165, partly present)
1) CO2 + D-Ribulose 1,5-bisphosphate <=> 3-Phospho-D-glycerate. Reaction R00024. No gene is listed for this step.
2) 3-Phospho-D-glycerate <=> 3-Phospho-D-glyceroyl phosphate. ATP + 3-Phospho-D-glycerate <=> ADP + 3-Phospho-D-glyceroyl phosphate (R01512, EC 2.7.2.3). Catalysed by phosphoglycerate kinase: pgk (INV104_04250).
3) 3-Phospho-D-glyceroyl phosphate <=> D-Glyceraldehyde 3-phosphate. D-Glyceraldehyde 3-phosphate + Orthophosphate + NAD+ <=> 3-Phospho-D-glyceroyl phosphate + NADH + H+ (R01061, EC 1.2.1.12). Catalysed by glyceraldehyde 3-phosphate dehydrogenase (phosphorylating): plr (INV104_17320).
4) D-Glyceraldehyde 3-phosphate <=> Glycerone phosphate (R01015, EC 5.3.1.1). Catalysed by triosephosphate isomerase (TIM): tpi (INV104_13460).
5) D-Glyceraldehyde 3-phosphate + Glycerone phosphate <=> D-Fructose 1,6-bisphosphate. D-Fructose 1,6-bisphosphate <=> Glycerone phosphate + D-Glyceraldehyde 3-phosphate (R01068, EC 4.1.2.13). Catalysed by fructose-bisphosphate aldolase, class II: fba (INV104_05040).
6) D-Fructose 1,6-bisphosphate <=> D-Fructose 6-phosphate. Reaction R00762. No gene is listed for this step.
7) D-Fructose 6-phosphate + D-Glyceraldehyde 3-phosphate <=> D-Erythrose 4-phosphate + D-Xylulose 5-phosphate. Reaction R01067 (tkt, INV104_18360, INV104_18370), as in step 8 of module M00004.
8) D-Erythrose 4-phosphate + Glycerone phosphate <=> Sedoheptulose 1,7-bisphosphate. Sedoheptulose 1,7-bisphosphate <=> Glycerone phosphate + D-Erythrose 4-phosphate (R01829, EC 4.1.2.13). Catalysed by fructose-bisphosphate aldolase, class II: fba.
9) From the product of step 7: D-Erythrose 4-phosphate + D-Fructose 6-phosphate <=> Sedoheptulose 7-phosphate + D-Glyceraldehyde 3-phosphate. Reaction R08575. No gene is listed for this step.
10) From the product of step 8: Sedoheptulose 1,7-bisphosphate <=> Sedoheptulose 7-phosphate. Reaction R01845. No gene is listed for this step.
11) Sedoheptulose 7-phosphate + D-Glyceraldehyde 3-phosphate <=> D-Ribose 5-phosphate + D-Xylulose 5-phosphate. Reaction R01641 (tkt, INV104_18360, INV104_18370), as in step 6 of module M00004.
12) D-Ribose 5-phosphate <=> D-Ribulose 5-phosphate. Reaction R01056 (rpiA), as in step 5 of module M00004.
13) From the product of step 11: D-Xylulose 5-phosphate <=> D-Ribulose 5-phosphate. Reaction R01529. No gene is listed for this step.
14) D-Ribulose 5-phosphate <=> D-Ribulose 1,5-bisphosphate. Reaction R01523. No gene is listed for this step.

Semi-phosphorylative Entner-Doudoroff pathway, gluconate => glycerate-3P (module M00308, partly present)
1) D-Gluconic acid <=> 2-Dehydro-3-deoxy-D-gluconate. Reaction R01538. No gene is listed for this step.
2) 2-Dehydro-3-deoxy-D-gluconate <=> 2-Dehydro-3-deoxy-6-phospho-D-gluconate. ATP + 2-Dehydro-3-deoxy-D-gluconate <=> ADP + 2-Dehydro-3-deoxy-6-phospho-D-gluconate (R01541, EC 2.7.1.45). Catalysed by 2-dehydro-3-deoxygluconokinase: INV104_02640.
3) 2-Dehydro-3-deoxy-6-phospho-D-gluconate <=> D-Glyceraldehyde 3-phosphate + Pyruvate (R05605, EC 4.1.2.14). Catalysed by 2-dehydro-3-deoxyphosphogluconate aldolase / (4S)-4-hydroxy-2-oxoglutarate aldolase: kgdA (INV104_02630).
4) D-Glyceraldehyde 3-phosphate <=> 3-Phospho-D-glyceroyl phosphate. Reaction R01061 (plr), as in step 3 of module M00165.
5) 3-Phospho-D-glyceroyl phosphate <=> 3-Phospho-D-glycerate. Reaction R01512 (pgk), as in step 2 of module M00165.

Further reactions
* Acetyl-CoA <=> Malonyl-CoA. ATP + Acetyl-CoA + HCO3- <=> ADP + Orthophosphate + Malonyl-CoA (R00742, EC 6.4.1.2). Catalysed by acetyl-CoA carboxylase, biotin carboxylase subunit: accC (INV104_03670); acetyl-CoA carboxylase carboxyl transferase subunit alpha: accA (INV104_03690); acetyl-CoA carboxylase carboxyl transferase subunit beta: accD (INV104_03680); acetyl-CoA carboxylase biotin carboxyl carrier protein: fabE (INV104_03650).
* Catechol <=> 2-Hydroxymuconate semialdehyde. Catechol + Oxygen <=> 2-Hydroxymuconate semialdehyde (R00816, EC 1.13.11.2). Catalysed by catechol 2,3-dioxygenase: INV104_00570.
* 2-Hydroxymuconate <=> gamma-Oxalocrotonate (R03966, EC 5.3.2.6). Catalysed by 4-oxalocrotonate tautomerase: INV104_08810.
* Acetaldehyde <=> Acetyl-CoA. Acetaldehyde + CoA + NAD+ <=> Acetyl-CoA + NADH + H+ (R00228, EC 1.2.1.10). Catalysed by acetaldehyde dehydrogenase / alcohol dehydrogenase: adhE (INV104_17440).
* 4-Methylcatechol <=> 2-Hydroxy-5-methyl-cis,cis-muconic semialdehyde. 4-Methylcatechol + Oxygen <=> 2-Hydroxy-5-methyl-cis,cis-muconic semialdehyde (R05295, EC 1.13.11.2). Catalysed by catechol 2,3-dioxygenase: INV104_00570.
* 2-Hydroxy-5-methyl-cis,cis-muconate <=> 2-Oxo-5-methyl-cis-muconate (R05389, EC 5.3.2.6). Catalysed by 4-oxalocrotonate tautomerase: INV104_08810.
* Phosphoenolpyruvate <=> Oxaloacetate. Orthophosphate + Oxaloacetate <=> H2O + Phosphoenolpyruvate + CO2 (R00345, EC 4.1.1.31). Catalysed by phosphoenolpyruvate carboxylase: ppc (INV104_09220).
* 2-Oxoglutarate <=> L-Glutamate. L-Glutamate + NADP+ + H2O <=> 2-Oxoglutarate + Ammonia + NADPH + H+ (R00248, EC 1.4.1.4). Catalysed by glutamate dehydrogenase (NADP+): gdh (INV104_11240).
* Glycine <=> L-Serine. 5,10-Methylenetetrahydrofolate + Glycine + H2O <=> Tetrahydrofolate + L-Serine (R00945, EC 2.1.2.1). Catalysed by glycine hydroxymethyltransferase: glyA (INV104_08870).
* 2-Phospho-D-glycerate <=> Phosphoenolpyruvate. 2-Phospho-D-glycerate <=> Phosphoenolpyruvate + H2O (R00658, EC 4.2.1.11). Catalysed by enolase 1/2/3: eno (INV104_09760).
* Formate + Tetrahydrofolate <=> 10-Formyltetrahydrofolate. Tetrahydrofolate + Formate + ATP <=> ADP + Orthophosphate + 10-Formyltetrahydrofolate (R00943, EC 6.3.4.3). Catalysed by formate--tetrahydrofolate ligase: fhs1 (INV104_10560).
* 10-Formyltetrahydrofolate <=> 5,10-Methenyltetrahydrofolate. 5,10-Methenyltetrahydrofolate + H2O <=> 10-Formyltetrahydrofolate + H+ (R01655, EC 3.5.4.9). Catalysed by methylenetetrahydrofolate dehydrogenase (NADP+) / methenyltetrahydrofolate cyclohydrolase: folD (INV104_06840).
* 5,10-Methenyltetrahydrofolate <=> 5,10-Methylenetetrahydrofolate. 5,10-Methylenetetrahydrofolate + NADP+ <=> 5,10-Methenyltetrahydrofolate + NADPH (R01220, EC 1.5.1.5). Catalysed by methylenetetrahydrofolate dehydrogenase (NADP+) / methenyltetrahydrofolate cyclohydrolase: folD.
* 5,10-Methylenetetrahydrofolate <=> 5-Methyltetrahydrofolate. 5-Methyltetrahydrofolate + NAD+ <=> 5,10-Methylenetetrahydrofolate + NADH + H+ (R07168, EC 1.5.1.54). Catalysed by methylenetetrahydrofolate reductase (NADH): metF (INV104_04890).
* L-Aspartate <=> 4-Phospho-L-aspartate. ATP + L-Aspartate <=> ADP + 4-Phospho-L-aspartate (R00480, EC 2.7.2.4). Catalysed by aspartate kinase: INV104_03560.
* 4-Phospho-L-aspartate <=> L-Aspartate 4-semialdehyde. L-Aspartate 4-semialdehyde + Orthophosphate + NADP+ <=> 4-Phospho-L-aspartate + NADPH + H+ (R02291, EC 1.2.1.11). Catalysed by aspartate-semialdehyde dehydrogenase: asd (INV104_08780).
* D-Fructose 6-phosphate <=> D-Fructose 1,6-bisphosphate. ATP + D-Fructose 6-phosphate <=> ADP + D-Fructose 1,6-bisphosphate (R00756, EC 2.7.1.11). Catalysed by 6-phosphofructokinase 1: pfk (INV104_07640).
* Pyruvate <=> Phosphoenolpyruvate. ATP + Pyruvate <=> ADP + Phosphoenolpyruvate (R00200, EC 2.7.1.40). Catalysed by pyruvate kinase: pyk (INV104_07650).
* Pyruvate <=> Acetyl-CoA. Pyruvate + CoA + NAD+ <=> Acetyl-CoA + CO2 + NADH + H+ (R00209, EC 1.2.1.104). Catalysed by pyruvate dehydrogenase E1 component subunit alpha: pdhA (INV104_10050); pyruvate dehydrogenase E1 component subunit beta: pdhB (INV104_10040); dihydrolipoyl dehydrogenase: acoL (INV104_10020); pyruvate dehydrogenase E2 component (dihydrolipoyllysine-residue acetyltransferase): acoC (INV104_10030).
* Pyruvate <=> Acetyl-CoA. Acetyl-CoA + Formate <=> CoA + Pyruvate (R00212, EC 2.3.1.54). Catalysed by formate C-acetyltransferase: pfl (INV104_03960).
* 2-Oxoglutarate <=> Succinyl-CoA. 2-Oxoglutarate + CoA + NAD+ <=> Succinyl-CoA + CO2 + NADH + H+ (R08549, EC 1.2.1.105). Catalysed by dihydrolipoyl dehydrogenase: acoL.
* D-Glyceraldehyde 3-phosphate <=> 3-Phospho-D-glycerate. D-Glyceraldehyde 3-phosphate + NADP+ + H2O <=> 3-Phospho-D-glycerate + NADPH + H+ (R01058, EC 1.2.1.9). Catalysed by glyceraldehyde-3-phosphate dehydrogenase (NADP+): gapN (INV104_09690).
* D-Ribose 5-phosphate <=> 5-Phospho-alpha-D-ribose 1-diphosphate. ATP + D-Ribose 5-phosphate <=> AMP + 5-Phospho-alpha-D-ribose 1-diphosphate (R01049, EC 2.7.6.1). Catalysed by ribose-phosphate pyrophosphokinase: prsA1 (INV104_00240), prsA2 (INV104_09470).
* L-Serine <=> O-Acetyl-L-serine. L-Serine + Acetyl-CoA <=> O-Acetyl-L-serine + CoA (R00586, EC 2.3.1.30). Catalysed by serine O-acetyltransferase: cysE (INV104_04910).
* Hydrogen sulfide + O-Acetyl-L-serine <=> Acetate + L-Cysteine. O-Acetyl-L-serine + Hydrogen sulfide <=> L-Cysteine + Acetate (R00897, EC 2.5.1.47). Catalysed by cysteine synthase: cysM (INV104_19110).
* L-Serine <=> 5,10-Methylenetetrahydromethanopterin. L-Serine + 5,6,7,8-Tetrahydromethanopterin <=> 5,10-Methylenetetrahydromethanopterin + Glycine + H2O (R09099, EC 2.1.2.1). Catalysed by glycine hydroxymethyltransferase: glyA.
* 2-Phospho-D-glycerate <=> 3-Phospho-D-glycerate (R01518, EC 5.4.2.11). Catalysed by 2,3-bisphosphoglycerate-dependent phosphoglycerate mutase: gpmA (INV104_14080).
* alpha-D-Glucose 6-phosphate <=> beta-D-Fructose 6-phosphate (R02740, EC 5.3.1.9). Catalysed by glucose-6-phosphate isomerase: pgi.
* 2,3-Dihydroxytoluene <=> 2-Hydroxy-6-keto-2,4-heptadienoate. 2,3-Dihydroxytoluene + Oxygen <=> 2-Hydroxy-6-keto-2,4-heptadienoate (R04089, EC 1.13.11.2). Catalysed by catechol 2,3-dioxygenase: INV104_00570.
* L-Aspartate 4-semialdehyde <=> (2S,4S)-4-Hydroxy-2,3,4,5-tetrahydrodipicolinate. L-Aspartate 4-semialdehyde + Pyruvate <=> (2S,4S)-4-Hydroxy-2,3,4,5-tetrahydrodipicolinate + H2O (R10147, EC 4.3.3.7). Catalysed by 4-hydroxy-tetrahydrodipicolinate synthase: dapA (INV104_08790).
* Ammonia <=> L-Glutamine. ATP + L-Glutamate + Ammonia <=> ADP + Orthophosphate + L-Glutamine (R00253, EC 6.3.1.2). Catalysed by glutamine synthetase: glnA (INV104_04280).
* 3'-Phosphoadenylyl sulfate <=> Adenylyl sulfate. 3'-Phosphoadenylyl sulfate + H2O <=> Adenylyl sulfate + Orthophosphate (R00508, EC 3.1.3.7). Catalysed by bifunctional oligoribonuclease and PAP phosphatase NrnA: INV104_11200.
* O-Succinyl-L-homoserine + Hydrogen sulfide <=> L-Homocysteine + Succinate (R01288, EC 2.5.1.48). Catalysed by cystathionine gamma-synthase: INV104_12980.
* Carbamoyl phosphate <=> Ammonia + CO2. ATP + Ammonia + HCO3- <=> ADP + Carbamoyl phosphate + H2O (R00150, EC 2.7.2.2). Catalysed by carbamate kinase: arcC (INV104_18560).
* D-Glucose 1-phosphate <=> UDP-glucose. UTP + D-Glucose 1-phosphate <=> Diphosphate + UDP-glucose (R00289, EC 2.7.7.9). Catalysed by UTP--glucose-1-phosphate uridylyltransferase: hasC (INV104_18040).
* UDP-glucose <=> UDP-glucuronate. UDP-glucose + H2O + 2 NAD+ <=> UDP-glucuronate + 2 NADH + 2 H+ (R00286, EC 1.1.1.22). Catalysed by UDPglucose 6-dehydrogenase: ugd (INV104_01140), ugd (INV104_03080).
* O-Phospho-L-serine <=> L-Serine. O-Phospho-L-serine + H2O <=> L-Serine + Orthophosphate (R00582, EC 3.1.3.3). Catalysed by phosphoserine phosphatase: INV104_09740.
* Ethanol <=> Acetaldehyde. Ethanol + NAD+ <=> Acetaldehyde + NADH + H+ (R00754, EC 1.1.1.1). Catalysed by acetaldehyde dehydrogenase / alcohol dehydrogenase: adhE; alcohol dehydrogenase, propanol-preferring: adhP (INV104_02420).
* D-Fructose 1-phosphate <=> Glycerone phosphate. D-Fructose 1-phosphate <=> Glycerone phosphate + D-Glyceraldehyde (R02568, EC 4.1.2.13). Catalysed by fructose-bisphosphate aldolase, class II: fba.
* alpha-D-Glucose <=> beta-D-Glucose (R01602, EC 5.1.3.3). Catalysed by aldose 1-epimerase: INV104_00560.
* beta-D-Glucose <=> beta-D-Glucose 6-phosphate. ATP + beta-D-Glucose <=> ADP + beta-D-Glucose 6-phosphate (R01600, EC 2.7.1.2). Catalysed by glucokinase: glkA (INV104_05590).
* alpha-D-Glucose <=> alpha-D-Glucose 6-phosphate. ATP + alpha-D-Glucose <=> ADP + alpha-D-Glucose 6-phosphate (R01786, EC 2.7.1.2). Catalysed by glucokinase: glkA.
* D-Glucose 1-phosphate <=> alpha-D-Glucose 6-phosphate (R00959, EC 5.4.2.2). Catalysed by phosphoglucomutase: pgmA (INV104_12720).
* Butanal <=> Butanoyl-CoA. Butanal + CoA + NAD+ <=> Butanoyl-CoA + NADH + H+ (R01172, EC 1.2.1.10). Catalysed by acetaldehyde dehydrogenase / alcohol dehydrogenase: adhE.
* Benzoyl phosphate <=> Benzoate. Benzoyl phosphate + H2O <=> Benzoate + Orthophosphate (R01421, EC 3.6.1.7). Catalysed by acylphosphatase: INV104_16970.
* L-Homoserine <=> O-Phospho-L-homoserine. ATP + L-Homoserine <=> ADP + O-Phospho-L-homoserine (R01771, EC 2.7.1.39). Catalysed by homoserine kinase: thrB (INV104_11560).
* O-Phospho-L-homoserine <=> L-Threonine. O-Phospho-L-homoserine + H2O <=> L-Threonine + Orthophosphate (R01466, EC 4.2.3.1). Catalysed by threonine synthase: INV104_17820.
* L-Homoserine <=> L-Aspartate 4-semialdehyde. L-Homoserine + NAD+ <=> L-Aspartate 4-semialdehyde + NADH + H+ (R01773, EC 1.1.1.3). Catalysed by homoserine dehydrogenase: hom (INV104_11570).
* L-Homoserine <=> L-Aspartate 4-semialdehyde. L-Homoserine + NADP+ <=> L-Aspartate 4-semialdehyde + NADPH + H+ (R01775, EC 1.1.1.3). Catalysed by homoserine dehydrogenase: hom.
* L-Homoserine <=> O-Succinyl-L-homoserine. Succinyl-CoA + L-Homoserine <=> CoA + O-Succinyl-L-homoserine (R01777, EC 2.3.1.46). Catalysed by homoserine O-succinyltransferase/O-acetyltransferase: metA (INV104_13480).
* L-Rhamnulose <=> L-Rhamnulose 1-phosphate. ATP + L-Rhamnulose <=> ADP + L-Rhamnulose 1-phosphate (R03014, EC 2.7.1.5). Catalysed by rhamnulokinase: fucK (INV104_18710).
* (S)-Lactate <=> Pyruvate. (S)-Lactate + NAD+ <=> Pyruvate + NADH + H+ (R00703, EC 1.1.1.27). Catalysed by L-lactate dehydrogenase: ldh (INV104_10480).
* N-Succinyl-LL-2,6-diaminoheptanedioate <=> LL-2,6-Diaminoheptanedioate. N-Succinyl-LL-2,6-diaminoheptanedioate + H2O <=> Succinate + LL-2,6-Diaminoheptanedioate (R02734, EC 3.5.1.18). Catalysed by succinyl-diaminopimelate desuccinylase: INV104_01240.
* meso-2,6-Diaminoheptanedioate <=> L-Lysine. meso-2,6-Diaminoheptanedioate <=> L-Lysine + CO2 (R00451, EC 4.1.1.20). Catalysed by diaminopimelate decarboxylase: INV104_17000.
* L-Fucose <=> L-Fuculose (R03163, EC 5.3.1.25, 5.3.1.3). Catalysed by L-fucose/D-arabinose isomerase: fucI (INV104_18620).
* L-Fuculose 1-phosphate <=> (S)-Lactaldehyde + Glycerone phosphate. L-Fuculose 1-phosphate <=> Glycerone phosphate + (S)-Lactaldehyde (R02262, EC 4.1.2.17). Catalysed by L-fuculose-phosphate aldolase: fucA (INV104_18700).
* D-Fructose <=> D-Fructose 1-phosphate. Protein N(pi)-phospho-L-histidine + D-Fructose <=> Protein histidine + D-Fructose 1-phosphate (R03232, EC 2.7.1.202). Catalysed by fructose PTS system EIIBC or EIIC component: fruA (INV104_07250).
* 2,3,4,5-Tetrahydrodipicolinate <=> (2S,4S)-4-Hydroxy-2,3,4,5-tetrahydrodipicolinate. 2,3,4,5-Tetrahydrodipicolinate + NAD+ + H2O <=> (2S,4S)-4-Hydroxy-2,3,4,5-tetrahydrodipicolinate + NADH + H+ (R04198, EC 1.17.1.8). Catalysed by 4-hydroxy-tetrahydrodipicolinate reductase: dapB (INV104_13290).
* 2,3,4,5-Tetrahydrodipicolinate <=> (2S,4S)-4-Hydroxy-2,3,4,5-tetrahydrodipicolinate. 2,3,4,5-Tetrahydrodipicolinate + NADP+ + H2O <=> (2S,4S)-4-Hydroxy-2,3,4,5-tetrahydrodipicolinate + NADPH + H+ (R04199, EC 1.17.1.8). Catalysed by 4-hydroxy-tetrahydrodipicolinate reductase: dapB.
* 2,3,4,5-Tetrahydrodipicolinate <=> N-Succinyl-2-L-amino-6-oxoheptanedioate. Succinyl-CoA + 2,3,4,5-Tetrahydrodipicolinate + H2O <=> CoA + N-Succinyl-2-L-amino-6-oxoheptanedioate (R04365, EC 2.3.1.117). Catalysed by 2,3,4,5-tetrahydropyridine-2,6-dicarboxylate N-succinyltransferase: INV104_18080.
* 3-Sulfocatechol <=> 2-Hydroxymuconate. 3-Sulfocatechol + Oxygen + H2O <=> 2-Hydroxymuconate + Sulfite (R07795, EC 1.13.11.2). Catalysed by catechol 2,3-dioxygenase: INV104_00570.
* trans-3-Chloro-2-propene-1-ol <=> trans-3-Chloroallyl aldehyde. trans-3-Chloro-2-propene-1-ol + NAD+ <=> trans-3-Chloroallyl aldehyde + NADH + H+ (R05233, EC 1.1.1.1). Catalysed by acetaldehyde dehydrogenase / alcohol dehydrogenase: adhE; alcohol dehydrogenase, propanol-preferring: adhP.
* cis-3-Chloro-2-propene-1-ol <=> cis-3-Chloroallyl aldehyde. cis-3-Chloro-2-propene-1-ol + NAD+ <=> cis-3-Chloroallyl aldehyde + NADH + H+ (R05234, EC 1.1.1.1). Catalysed by acetaldehyde dehydrogenase / alcohol dehydrogenase: adhE; alcohol dehydrogenase, propanol-preferring: adhP.
* 3-Vinylcatechol <=> 2-Hydroxy-6-oxoocta-2,4,7-trienoate. 3-Vinylcatechol + Oxygen <=> 2-Hydroxy-6-oxoocta-2,4,7-trienoate (R05404, EC 1.13.11.2). Catalysed by catechol 2,3-dioxygenase: INV104_00570.
* 4-Chlorocatechol <=> 5-Chloro-2-hydroxymuconic semialdehyde. 4-Chlorocatechol + Oxygen <=> 5-Chloro-2-hydroxymuconic semialdehyde (R05406, EC 1.13.11.2). Catalysed by catechol 2,3-dioxygenase: INV104_00570.
* 1-Hydroxymethylnaphthalene <=> 1-Naphthaldehyde. 1-Hydroxymethylnaphthalene + NAD+ <=> 1-Naphthaldehyde + NADH + H+ (R06917, EC 1.1.1.1). Catalysed by acetaldehyde dehydrogenase / alcohol dehydrogenase: adhE; alcohol dehydrogenase, propanol-preferring: adhP.
* (2-Naphthyl)methanol <=> 2-Naphthaldehyde. (2-Naphthyl)methanol + NAD+ <=> 2-Naphthaldehyde + NADH + H+ (R06927, EC 1.1.1.1). Catalysed by acetaldehyde dehydrogenase / alcohol dehydrogenase: adhE; alcohol dehydrogenase, propanol-preferring: adhP.

Other genes on the map
* fucU (INV104_18690): fuscose operon fucU protein [K02431; EC 5.1.3.29]

Modules complete in this genome
* Pentose phosphate pathway, oxidative phase, glucose-6P => ribulose-5P (M00006)
* Ascorbate degradation, ascorbate => D-xylulose-5P (M00550)
* Phosphate acetyltransferase-acetate kinase pathway, acetyl-CoA => acetate (M00579)
